AGORA2 Salmonella enterica subsp enterica serovar Agona str 52 F 08: Butanoate metabolism
Organism: Salmonella enterica subsp enterica serovar Agona str 52 F 08
9 reactions and 10 genes.

1. (S)-3-Hydroxybutanoyl-coa[c] 3-epimerase (3HBCOAE), EC 5.1.2.3
   (S)-3-hydroxybutanoyl-CoA(4-) ⇌ (R)-3-hydroxybutanoyl-CoA(4-)  (cytosol)
   Genes: (SA52_RS23860 or SA52_RS07495) or (SA52_RS07495 or SA52_RS23860)

2. Acetyl-CoA:acetoacetyl-CoA transferase, reversible (ACACCTr), EC 2.8.3.8
   Acetoacetyl-CoA + Acetate ⇌ Acetoacetate + Acetyl-CoA  (cytosol)
   Genes: SA52_RS13390 and SA52_RS13390

3. (R)-3-Hydroxybutanoate:NAD+ oxidoreductase (BDH), EC 1.1.1.30
   (R)-3-hydroxybutyrate + NAD+ ⇌ Acetoacetate + H+ + NADH  (cytosol)
   Genes: SA52_RS10165

4. Acetyl-CoA:butyrate-CoA transferase, reversible (BUTCTr), EC 2.8.3.8
   Acetate + Butanoyl-CoA ⇌ Acetyl-CoA + Butyrate  (cytosol)
   Genes: SA52_RS13390 and SA52_RS13390

5. Glutaconyl-1-CoA carboxy-lyase (GLUTACCOACL)
   Glutaconoyl-CoA ⇌ crotonoyl-CoA(4-) + CO2  (cytosol)
   Genes: WP_001180858.1

6. acyl-CoA dehydrogenase (butanoyl-CoA) (ACOAD1), EC 1.3.8.1
   crotonoyl-CoA(4-) + H+ + NADH ⇌ Butanoyl-CoA + NAD+  (cytosol)
   Genes: SA52_RS24670

7. glutaryl-CoA dehydrogenase (GLUTCOADH2), EC 1.3.8.6
   FAD + glutaryl-CoA(5-) + H+ → crotonoyl-CoA(4-) + CO2 + FADH2  (cytosol)

8. succinate-semialdehyde dehydrogenase (NAD), reversible (SSALxr), EC 1.2.1.16, 1.2.1.24
   H2O + NAD+ + Succinic semialdehyde ⇌ 2 H+ + NADH + Succinate  (cytosol)
   Genes: (SA52_RS26275 or SA52_RS19600) or WP_000450729.1

9. succinate-semialdehyde dehydrogenase (NADP), reversible (SSALyr), EC 1.2.1.16
   H2O + NADP+ + Succinic semialdehyde ⇌ 2 H+ + NADPH + Succinate  (cytosol)
   Genes: SA52_RS06905

Genes: SA52_RS23860, SA52_RS07495, SA52_RS13390, SA52_RS24670, SA52_RS10165, WP_001180858.1, SA52_RS26275, SA52_RS19600, WP_000450729.1, SA52_RS06905